Pseudomonas_E_yamanorum_MAG_02_testmultiplegenomes (TheMEMOLab/SalmonMicrobialGenomeAtlas_SMGA): Glyoxylate and dicarboxylate metabolism
Organism: an organism or community that the file does not name
7 reactions and 16 genes.
The model file names no subsystems; reactions are grouped by the subsystem or pathway that their identifiers have in BiGG, VMH, KEGG or MetaCyc, so a group may be only a fragment of its pathway.

reaction | equation | compartment | EC | gene rule | PMID
R_rxn00006: hydrogen peroxide hydrogen peroxide oxidoreductase | 2 H2O + O2 -> 2 Hydrogen peroxide | cytosol | 1.11.1.21, 1.11.1.6 | Pseudomonas_E_yamanorum_MAG_02__testmultiplegenomes.RAST.CDS.1644 or (Pseudomonas_E_yamanorum_MAG_02__testmultiplegenomes.RAST.CDS.3313 or Pseudomonas_E_yamanorum_MAG_02__testmultiplegenomes.RAST.CDS.3533) or Pseudomonas_E_yamanorum_MAG_02__testmultiplegenomes.RAST.CDS.3859 | -
R_rxn00328: 4 hydroxy 2 oxoglutarate glyoxylate lyase pyruvate forming | 4 Hydroxy 2 oxoglutarate <-> Pyruvate + Glyoxylate | cytosol | 4.1.3.16, 4.1.3.42 | Pseudomonas_E_yamanorum_MAG_02__testmultiplegenomes.RAST.CDS.1185 and Pseudomonas_E_yamanorum_MAG_02__testmultiplegenomes.RAST.CDS.1185 | -
R_rxn00336: isocitrate glyoxylate lyase succinate forming | Isocitrate -> Glyoxylate + Succinate | cytosol | 4.1.3.1 | Pseudomonas_E_yamanorum_MAG_02__testmultiplegenomes.RAST.CDS.4555 | -
R_rxn00691: 10 Formyltetrahydrofolate amidohydrolase | H2O + 10-Formyltetrahydrofolate -> H+ + Formate + 5,6,7,8-Tetrahydrofolate | cytosol | 3.5.1.10 | Pseudomonas_E_yamanorum_MAG_02__testmultiplegenomes.RAST.CDS.4116 or Pseudomonas_E_yamanorum_MAG_02__testmultiplegenomes.RAST.CDS.5014 | -
R_rxn00371: Formate NAD plus oxidoreductase | NAD+ + Formate -> CO2 + NADH | cytosol | 1.17.1.9, 1.2.1.2 | (Pseudomonas_E_yamanorum_MAG_02__testmultiplegenomes.RAST.CDS.3796 or Pseudomonas_E_yamanorum_MAG_02__testmultiplegenomes.RAST.CDS.400 or Pseudomonas_E_yamanorum_MAG_02__testmultiplegenomes.RAST.CDS.1207 or Pseudomonas_E_yamanorum_MAG_02__testmultiplegenomes.RAST.CDS.1462) or Pseudomonas_E_yamanorum_MAG_02__testmultiplegenomes.RAST.CDS.1346 | -
R_rxn00980: 2 Phosphoglycolate phosphohydrolase | H2O + 2-Phosphoglycolate -> Phosphate + Glycolate | cytosol | 3.1.3.18 | Pseudomonas_E_yamanorum_MAG_02__testmultiplegenomes.RAST.CDS.1704 or Pseudomonas_E_yamanorum_MAG_02__testmultiplegenomes.RAST.CDS.3049 | -
R_rxn12822: L glutamate ferredoxin oxidoreductase transaminating | 2 H+ + 2-Oxoglutarate + L-Glutamine + 2 Reduced ferredoxin -> 2 L-Glutamate + 2 Oxidized ferredoxin | cytosol | 1.4.7.1 | Pseudomonas_E_yamanorum_MAG_02__testmultiplegenomes.RAST.CDS.5324 | -

Genes: Pseudomonas_E_yamanorum_MAG_02__testmultiplegenomes.RAST.CDS.1644, Pseudomonas_E_yamanorum_MAG_02__testmultiplegenomes.RAST.CDS.3313, Pseudomonas_E_yamanorum_MAG_02__testmultiplegenomes.RAST.CDS.3533, Pseudomonas_E_yamanorum_MAG_02__testmultiplegenomes.RAST.CDS.3859, Pseudomonas_E_yamanorum_MAG_02__testmultiplegenomes.RAST.CDS.1185, Pseudomonas_E_yamanorum_MAG_02__testmultiplegenomes.RAST.CDS.4555, Pseudomonas_E_yamanorum_MAG_02__testmultiplegenomes.RAST.CDS.3796, Pseudomonas_E_yamanorum_MAG_02__testmultiplegenomes.RAST.CDS.400, Pseudomonas_E_yamanorum_MAG_02__testmultiplegenomes.RAST.CDS.1207, Pseudomonas_E_yamanorum_MAG_02__testmultiplegenomes.RAST.CDS.1462, Pseudomonas_E_yamanorum_MAG_02__testmultiplegenomes.RAST.CDS.1346, Pseudomonas_E_yamanorum_MAG_02__testmultiplegenomes.RAST.CDS.4116, Pseudomonas_E_yamanorum_MAG_02__testmultiplegenomes.RAST.CDS.5014, Pseudomonas_E_yamanorum_MAG_02__testmultiplegenomes.RAST.CDS.1704, Pseudomonas_E_yamanorum_MAG_02__testmultiplegenomes.RAST.CDS.3049, Pseudomonas_E_yamanorum_MAG_02__testmultiplegenomes.RAST.CDS.5324